425941.89 (emmamglass/ProbioticsAndWomensHealth): Pyruvate metabolism
Organism: Hoylesella nanceiensis
10 reactions and 12 genes.
The model file names no subsystems; reactions are grouped by the subsystem or pathway that their identifiers have in BiGG, VMH, KEGG or MetaCyc, so a group may be only a fragment of its pathway.
Identifiers like pro:HMPREF0669_00675 are KEGG genes, often of other species, which seem to stand in for this genome's matching genes.

1. ATP:acetate adenylyltransferase (rxn32413_c), EC 6.2.1.1
   Acetate + ATP => Acetyl adenylate + PPi  (cytosol)
   Genes: pro:HMPREF0669_00675 or rch:RUM_09930

2. Acetyl Adenylate:Coa Acetyltransferase (rxn33484_c), EC 6.2.1.1
   CoA + Acetyl adenylate <=> AMP + Acetyl-CoA + H+  (cytosol)
   Genes: pro:HMPREF0669_00675 or rch:RUM_09930

3. Pyruvate Formate Lyase (rxn34258_c), EC 2.3.1.54
   CoA + Pyruvate <=> Acetyl-CoA + Formate  (cytosol)
   Genes: pro:HMPREF0669_00033

4. Malate Dehydrogenase (Oxaloacetate Decarboxylating) (Nadp+) (rxn27983_c), EC 1.1.1.40
   L-Malate + NADP <=> NADPH + CO2 + Pyruvate  (cytosol)
   Genes: pro:HMPREF0669_00602

5. ATP:pyruvate, water phosphotransferase (rxn33266_c), EC 2.7.9.2
   H2O + ATP + Pyruvate => Phosphate + AMP + Phosphoenolpyruvate + 3 H+  (cytosol)
   Genes: tte:TTE0164

6. NTP:pyruvate O2-phosphotransferase (rxn01667_c), EC 2.7.1.40
   NTP + Pyruvate <=> NDP + Phosphoenolpyruvate + H+  (cytosol)
   Genes: pro:HMPREF0669_00073

7. 'malic' enzyme (rxn37872_c), EC 1.1.1.38, 1.1.1.39
   NAD + L-Malate <=> NADH + CO2 + Pyruvate  (cytosol)
   Genes: cac:CA_C1589

8. D-Lactate Dehydrogenase (rxn34235_c), EC 1.1.1.28
   D-Lactate + NAD <=> NADH + Pyruvate + H+  (cytosol)
   Genes: pro:HMPREF0669_01216

9. Ppdk (rxn20655_c), EC 2.7.9.1
   ATP + Phosphate + Pyruvate => PPi + AMP + Phosphoenolpyruvate + 2 H+  (cytosol)
   Genes: pro:HMPREF0669_00467

10. Glyoxalase Ii (rxn33079_c), EC 3.1.2.6
   (R)-S-Lactoylglutathione + H2O <=> GSH + H+ + D-Lactate  (cytosol)
   Genes: pro:HMPREF0669_00585 or ccl:Clocl_2782 or rba:RB11227